Path2Models BMID000000141805: Galactose metabolism
Organism: Streptococcus agalactiae serotype V (strain ATCC BAA-611 / 2603 V/R)
19 reactions and 28 genes.
The model assigns no subsystems; reactions are grouped by the KEGG pathway of their KEGG reaction, so a group may be only a fragment of its pathway. Arrows are two-way because the pipeline did not curate directions.

- alpha-D-glucose 6-phosphate(2-) ⇌ alpha-D-glucose 1-phosphate(2-) in the intracellular. alpha-D-Glucose 1-phosphate 1,6-phosphomutase (EC 5.4.2.10, 5.4.2.2, 5.4.2.5, 5.4.2.6, 5.4.2.8), encoded by SAG1066 or MetaCyc_GHVY_583_MONOMER or MetaCyc_GHVY_1157_MONOMER.
- H(+) + diphosphate(3-) + UDP-D-glucose(2-) ⇌ H(+) + UTP (3-) + alpha-D-glucose 1-phosphate(2-) in the intracellular. UTP:alpha-D-glucose-1-phosphate uridylyltransferase (EC 2.7.7.9), encoded by SAG0406 or MetaCyc_GHVY_487_MONOMER.
- 2 H(+) + D-tagatose 1,6-bisphosphate + UDP ⇌ UTP (3-) + D-tagatofuranose 6-phosphate(2-) in the intracellular. UTP:D-Tagatose 6-phosphate 1-phosphotransferase (EC 2.7.1.11), encoded by SAG0940 or SAG1929.
- H(+) + D-tagatose 1,6-bisphosphate + ADP ⇌ ATP + D-tagatofuranose 6-phosphate(2-) in the intracellular. ATP:D-tagatose-6-phosphate 1-phosphotransferase (EC 2.7.1.11, 2.7.1.144, 2.7.1.145, 2.7.1.56), encoded by SAG1929 or SAG0940 or MetaCyc_GHVY_2026_MONOMER.
- 2 H(+) + D-tagatose 1,6-bisphosphate + CDP ⇌ CTP(3-) + D-tagatofuranose 6-phosphate(2-) in the intracellular. CTP:D-Tagatose 6-phosphate 1-phosphotransferase (EC 2.7.1.11), encoded by SAG0940 or SAG1929.
- 2 H(+) + D-tagatose 1,6-bisphosphate + IDP ⇌ ITP(3-) + D-tagatofuranose 6-phosphate(2-) in the intracellular. ITP:D-Tagatose 6-phosphate 1-phosphotransferase (EC 2.7.1.11), encoded by SAG0940 or SAG1929.
- D-tagatofuranose 6-phosphate(2-) ⇌ D-galactose 6-phosphate in the intracellular. D-Galactose 6-phosphate ketol-isomerase (EC 5.3.1.26), encoded by SAG1930 or SAG1931 or MetaCyc_GHVY_2027_MONOMER or MetaCyc_GHVY_2028_MONOMER.
- H2O + lactose 6-phosphate ⇌ beta-D-glucose + D-galactose 6-phosphate in the intracellular. Lactose 6-phosphate 6-phosphogalactohydrolase (EC 3.2.1.85), encoded by MetaCyc_GHVY_882_MONOMER.
- H(+) + alpha-D-glucose 6-phosphate(2-) + ADP ⇌ ATP + alpha-D-glucose in the intracellular. ATP:alpha-D-glucose 6-phosphotransferase (EC 2.7.1.1, 2.7.1.2), encoded by SAG0471.
- H2O + alpha-D-glucose 6-phosphate(2-) ⇌ phosphate + alpha-D-glucose in the intracellular. alpha-D-Glucose 6-phosphate phosphohydrolase (EC 3.1.3.9), encoded by SAG0471.
- 2 H(+) + galactitol 1-phosphate + Protein histidine ⇌ galactitol + Protein N(pi)-phospho-L-histidine in the intracellular. Protein-N(pai)-phosphohistidine:sugar N(pai)-phosphotransferase (EC 2.7.1.69), encoded by SAG1805 or SAG1933 or SAG1934 or SAG1935.
- 2 H(+) + Protein histidine + N-acetyl-D-galactosamine 6-phosphate ⇌ N-acetyl-D-galactosamine + Protein N(pi)-phospho-L-histidine in the intracellular. Protein-N(pai)-phosphohistidine:N-Acetyl-D-galactosamine N(pai)-phosphotransferase (EC 2.7.1.69), encoded by SAG1898 or SAG1899 or SAG1900 or SAG1902.
- 2 H(+) + D-galactosamine 6-phosphate + Protein histidine ⇌ Protein N(pi)-phospho-L-histidine + D-Chondrosamine in the intracellular. Protein-N(pai)-phosphohistidine:D-Galactosamine N(pai)-phosphotransferase (EC 2.7.1.69), encoded by SAG1902.
- D-tagatose 1,6-bisphosphate ⇌ D-glyceraldehyde 3-phosphate + glycerone phosphate in the intracellular. D-tagatose 1,6-bisphosphate D-glyceraldehyde-3-phosphate-lyase (glycerone-phosphate-forming) (EC 4.1.2.40), encoded by SAG1928 or MetaCyc_GHVY_2025_MONOMER.
- stachyose + H2O ⇌ beta-D-fructofuranose + manninotriose in the intracellular. Stachyose fructohydrolase (EC 3.2.1.26), encoded by SAG1691.
- H2O + raffinose ⇌ melibiose + beta-D-fructofuranose in the intracellular. Raffinose fructohydrolase (EC 3.2.1.26), encoded by SAG1691.
- UDP-D-glucose(2-) ⇌ UDP-alpha-D-galactose in the intracellular. UDP-glucose 4-epimerase (EC 5.1.3.2), encoded by SAG1923 or MetaCyc_GHVY_2020_MONOMER.
- UDP-alpha-D-galactose ⇌ UDP-alpha-D-galactofuranose in the intracellular. UDP-D-galactopyranose furanomutase (EC 5.4.99.9), no gene assigned.
- H2O + N-acetyl-D-galactosamine 6-phosphate ⇌ acetate + D-galactosamine 6-phosphate in the intracellular. N-acetyl-D-galactosamine 6-phosphate amidohydrolase (EC 3.5.1.25), encoded by MetaCyc_GHVY_341_MONOMER.